Glutathione metabolism in Mycobacterium gordonae
Subsystem of 1778.15 (emmamglass/ProbioticsAndWomensHealth), a genome-scale metabolic model of Mycobacterium gordonae. It holds 14 reactions and 21 genes.
The model file names no subsystems; reactions are grouped by the subsystem or pathway that their identifiers have in BiGG, VMH, KEGG or MetaCyc, so a group may be only a fragment of its pathway.
Gene identifiers with a prefix, such as mkn:MKAN_26095, appear to be sequence matches in KEGG and can belong to other species.

1. S-adenosylmethioninamine:cadaverine 3-aminopropyltransferase, EC 2.5.1.16
   Cadaverine + S-Adenosylmethioninamine <=> Aminopropylcadaverine + H+ + 5-Methylthioadenosine  (cytosol)
   Genes: mkn:MKAN_26095

2. (5-Glutamyl)-peptide:amino-acid 5-glutamyltransferase, EC 2.3.2.2
   R-S-Glutathione + H2O <=> R-S-Cysteinylglycine + L-Glutamate  (cytosol)
   Genes: amd:AMED_0106 or mshg:MSG_04423 or kal:KALB_2519

3. Gamma-Glutamylcysteine Synthetase, EC 6.3.2.2
   L-Cysteine + ATP + L-Glutamate => gamma-Glutamylcysteine + ADP + Phosphate + H+  (cytosol)
   Genes: mhad:B586_03740 or actn:L083_6429 or mchi:AN480_17805 or pfla:Pflav_054300 or mao:MAP4_4038 or fal:FRAAL4489 or req:REQ_04660

4. (5-L-Glutamyl)-L-amino-acid 5-glutamyltransferase (cyclizing), EC 2.3.2.4
   gamma-Glutamylcysteine => 5-Oxoproline + L-Cysteine  (cytosol)
   Genes: tsn:W908_04880 or mey:TM49_01910

5. L-cysteinylglycine dipeptidase, EC 3.4.11.1, 3.4.11.2, 3.4.11.23
   H2O + Cys-Gly <=> Glycine + L-Cysteine  (cytosol)
   Genes: mmas:MYMAC_000658 or thef:E1B22_09010 or mli:MULP_03491 or mfj:MFLOJ_52140

6. Cytosol Aminopeptidase, EC 3.4.11.1, 3.4.11.2, 3.4.11.23
   H2O + R-S-Cysteinylglycine <=> R-S-Alanine + Glycine  (cytosol)
   Genes: mmas:MYMAC_000658 or thef:E1B22_09010 or mli:MULP_03491 or mfj:MFLOJ_52140

7. (5-L-Glutamyl)-L-amino-acid 5-glutamyltransferase (cyclizing), EC 2.3.2.4
   (5-L-Glutamyl)-L-amino acid <=> 5-Oxoproline + L-Amino acid  (cytosol)
   Genes: tsn:W908_04880 or mey:TM49_01910

8. Glutathione:L-Amino-Acid 5-Glutamyltransferase, EC 2.3.2.2
   L-Amino acid + GSH <=> (5-L-Glutamyl)-L-amino acid + Cys-Gly  (cytosol)
   Genes: amd:AMED_0106 or mshg:MSG_04423 or kal:KALB_2519

9. Glutathione Gamma-Glutamylaminopeptidase, EC 2.3.2.2, 3.4.19.13
   H2O + GSH <=> L-Glutamate + Cys-Gly  (cytosol)
   Genes: amd:AMED_0106 or mshg:MSG_04423 or kal:KALB_2519

10. Isocitrate Dehydrogenase (Nadp+), EC 1.1.1.42
   NADP + Isocitrate => NADPH + CO2 + 2-Oxoglutarate  (cytosol)
   Genes: mkn:MKAN_15310

11. Glutathione Reductase (Nadph), EC 1.6.4.2, 1.8.1.7
   Oxidized glutathione + NADPH + H+ <=> NADP + 2 GSH  (cytosol)
   Genes: mzh:Mzhil_1631

12. GLUTATHIONE PEROXIDASE 6, EC 1.11.1.9
   H2O2 + 2 GSH => 2 H2O + Oxidized glutathione  (cytosol)
   Genes: mfj:MFLOJ_20770

13. gamma-L-Glutamyl-L-cysteinyl-glycine:spermidine ligase (ADP-forming), EC 6.3.1.8, 6.3.1.9
   ATP + GSH + Spermidine => Glutathionylspermidine + ADP + Phosphate + H+  (cytosol)
   Genes: aaz:ADJ80_02690

14. gamma-L-Glutamyl-L-cysteinyl-glycine:spermidine amidase, EC 3.5.1.-, 3.5.1.78
   H2O + Glutathionylspermidine <=> GSH + Spermidine  (cytosol)
   Genes: aaz:ADJ80_02690